A KEGG organism pathway
Organism: Mycoplasma anserisalpingitidis (Prokaryotes > Bacteria > Mycoplasmatota > Mycoplasma)
The steps and any description are KEGG's general ones. This genome's genes are matched to them by orthology.
Only part of this genome's gene assignments is listed here.

## Reaction sequence 1 (genes listed for only part of it)
(1) D-Ribulose 5-phosphate + Formaldehyde <=> D-arabino-Hex-3-ulose 6-phosphate. Reaction R05338.
(2) D-arabino-Hex-3-ulose 6-phosphate <=> D-Fructose 6-phosphate. Reaction R05339.
(3) D-Fructose 6-phosphate <=> D-Fructose 1,6-bisphosphate. ATP + D-Fructose 6-phosphate <=> ADP + D-Fructose 1,6-bisphosphate (R00756, EC 2.7.1.11). Catalysed by 6-phosphofructokinase 1: pfkA (FRW55_02600).
(4) D-Fructose 1,6-bisphosphate <=> D-Glyceraldehyde 3-phosphate. D-Fructose 1,6-bisphosphate <=> Glycerone phosphate + D-Glyceraldehyde 3-phosphate (R01068, EC 4.1.2.13). Catalysed by fructose-bisphosphate aldolase, class II: fba (FRW55_00310).

## Further reactions
- D-Glyceraldehyde 3-phosphate <=> 3-Phospho-D-glyceroyl phosphate. D-Glyceraldehyde 3-phosphate + Orthophosphate + NAD+ <=> 3-Phospho-D-glyceroyl phosphate + NADH + H+ (R01061, EC 1.2.1.12). Catalysed by glyceraldehyde 3-phosphate dehydrogenase (phosphorylating): gap (FRW55_01025).
- Phosphoenolpyruvate => Pyruvate. ATP + Pyruvate <=> ADP + Phosphoenolpyruvate (R00200, EC 2.7.1.40). Catalysed by pyruvate kinase: pyk (FRW55_02785).
- L-Aspartate => L-Asparagine. ATP + L-Aspartate + Ammonia <=> AMP + Diphosphate + L-Asparagine (R00483, EC 6.3.1.1). Catalysed by aspartate--ammonia ligase: FRW55_03510.

Name of this pathway: Biosynthesis of amino acids - Mycoplasma anserisalpingitidis
KEGG pathway mans01230
Class: Pathway map

## Modules complete in this genome
- Glycolysis, core module involving three-carbon compounds (M00002)
